One subsystem of AGORA2 Bacillus cereus F65185, a genome-scale metabolic model of Bacillus cereus F65185, version 2.01: 24 reactions and 42 genes.

1. O3-Acetyl-L-serine acetate-lyase (adding 3,4-dihydroxypyridin-1-yl)
   3,4-Dihydroxypyridine + O-Acetyl-L-serine ⇌ 3-(3,4-Dihydroxypyridin-1-yl)-L-alanine + Acetate + 2 H+  (cytosol)
   Genes: BCERE0025_RS25160

2. aspartate kinase, irreversible
   L-aspartate + ATP → 4-Phospho-L-aspartate + ADP  (cytosol)
   Genes: 526989.3.4056.peg or 526989.3.6131.peg

3. aspartate-semialdehyde dehydrogenase, EC 1.2.1.11
   L-Aspartate 4-semialdehyde + NADP+ + phosphate ⇌ 4-Phospho-L-aspartate + H+ + NADPH  (cytosol)
   Genes: 526989.3.4587_2.peg or 526989.3.6130_2.peg
   MetaNetX MNXR832

4. choline dehydrogenase, EC 1.1.1.-, 1.1.1.1
   Choline + NAD+ → betaine aldehyde + H+ + NADH  (cytosol)
   Genes: WP_000580476.1 or BCERE0025_RS10415 or BCERE0025_RS12005 or WP_000644550.1 or WP_000438841.1 or WP_000645262.1 or WP_001158669.1 or BCERE0025_RS20645
   Rhea 33054; KEGG R08557; MetaNetX MNXR96697

5. L-Serine hydro-lyase (adding homocysteine)
   Hydrogen sulfide + L-serine → L-cysteine + H2O  (cytosol)
   Genes: BCERE0025_RS20635
   MetaNetX MNXR35532

6. pro-D[c]:oxygen oxidoreductase (deaminating), EC 1.4.3.3
   O2 + D-proline → 1-pyrroline-2-carboxylate + Hydrogen peroxide + H+  (cytosol)
   Genes: BCERE0025_RS12985
   MetaNetX MNXR68756

7. Glycine Hydroxymethyltransferase, Reversible, EC 2.1.2.1
   L-serine + 5,6,7,8-Tetrahydrofolate ⇌ Glycine + H2O + 5,10-Methylenetetrahydrofolate  (cytosol)
   Genes: 526989.3.1564.peg
   Rhea 15484; KEGG R00945; MetaNetX MNXR100142

8. 5-aminolevulinate synthase, EC 2.3.1.37
   Glycine + H+ + Succinyl-CoA → 5-Amino-4-oxopentanoate + CO2 + CoA  (cytosol)
   Genes: BCERE0025_RS27095 or WP_000288158.1
   MetaNetX MNXR628

9. glycine-cleavage complex, EC 1.4.4.2
   Glycine + H+ + Lipoylprotein → S-Aminomethyldihydrolipoylprotein + CO2  (cytosol)
   Genes: BCERE0025_RS20285 or BCERE0025_RS20280
   MetaNetX MNXR55549

10. glycine cleavage complex, EC 2.1.2.10
   S-Aminomethyldihydrolipoylprotein + 5,6,7,8-Tetrahydrofolate → Dihydrolipolprotein + 5,10-Methylenetetrahydrofolate + Ammonium  (cytosol)
   Genes: (BCERE0025_RS20275 and BCERE0025_RS24675) or (BCERE0025_RS01475 or WP_000088589.1)
   MetaNetX MNXR82977

11. glycine-cleavage complex, EC 1.8.1.4
   Dihydrolipolprotein + NAD+ → H+ + Lipoylprotein + NADH  (cytosol)
   Genes: (unknown gene and BCERE0025_RS24675) or (BCERE0025_RS24675 and BCERE0025_RS20285 and BCERE0025_RS20280)
   MetaNetX MNXR2572

12. glycine C-acetyltransferase irreversible
   Acetyl-CoA + Glycine → L-2-amino-3-oxobutanoic acid + CoA  (cytosol)
   Genes: 526989.3.1997_4.peg

13. glycerate dehydrogenase, EC 1.1.1.29
   H+ + 3-hydroxypyruvate + NADH ⇌ D-glycerate + NAD+  (cytosol)
   Genes: (BCERE0025_RS23420 or BCERE0025_RS06765) or (BCERE0025_RS06765 or BCERE0025_RS23420) or (BCERE0025_RS23420 or BCERE0025_RS06765)
   MetaNetX MNXR2769

14. Glycerate dehydrogenase (NADP), EC 1.1.1.79, 1.1.1.81
   H+ + 3-hydroxypyruvate + NADPH ⇌ D-glycerate + NADP+  (cytosol)
   Genes: (BCERE0025_RS06765 or BCERE0025_RS23420) or (BCERE0025_RS23420 or BCERE0025_RS06765)
   MetaNetX MNXR3016

15. homoserine dehydrogenase (NADH), EC 1.1.1.3
   L-homoserine + NAD+ ⇌ L-Aspartate 4-semialdehyde + H+ + NADH  (cytosol)
   Genes: 526989.3.1690.peg or 526989.3.2878.peg or 526989.3.4193.peg
   MetaNetX MNXR3044

16. homoserine dehydrogenase (NADPH), EC 1.1.1.3
   L-homoserine + NADP+ ⇌ L-Aspartate 4-semialdehyde + H+ + NADPH  (cytosol)
   Genes: 526989.3.1690.peg or 526989.3.2878.peg or 526989.3.4193.peg
   MetaNetX MNXR3045

17. homoserine kinase, EC 2.7.1.39
   ATP + L-homoserine → ADP + H+ + O-phosphonato-L-homoserine(2-)  (cytosol)
   Genes: 526989.3.4195_6.peg
   Rhea 13988; KEGG R01771; MetaNetX MNXR100737

18. Threonine Synthase, EC 4.2.3.1
   H2O + O-phosphonato-L-homoserine(2-) → phosphate + L-threonine  (cytosol)
   Genes: 526989.3.4194.peg
   KEGG R01466; MetaNetX MNXR104846

19. L-threonine dehydrogenase, EC 1.1.1.103
   NAD+ + L-threonine → L-2-amino-3-oxobutanoic acid + H+ + NADH  (cytosol)
   Genes: 526989.3.1998.peg
   MetaNetX MNXR69968

20. L-Threonine Deaminase, EC 4.3.1.19
   L-threonine → 2-Oxobutanoate + Ammonium  (cytosol)
   Genes: 526989.3.4089_3.peg or 526989.3.4630_2.peg
   KEGG R00996; MetaNetX MNXR104714

21. 3-Phospho-D-glycerateNAD+ 2-oxidoreductase, EC 1.1.1.95
   3-Phospho-D-glycerate + NAD+ ⇌ 3-phosphonatooxypyruvate(3-) + H+ + NADH  (cytosol)
   Genes: 526989.3.5481.peg
   MetaNetX MNXR4184

22. Phosphoserine Transaminase, EC 2.6.1.52
   3-phosphonatooxypyruvate(3-) + L-glutamate → 2-Oxoglutarate + O-Phospho-L-serine  (cytosol)
   Genes: 526989.3.5480_2.peg
   Rhea 14332; KEGG R04173; MetaNetX MNXR103225

23. sarcosine oxidase, EC 1.5.3.1
   H2O + O2 + Sarcosine → formaldehyde + Glycine + Hydrogen peroxide  (cytosol)
   Genes: unknown gene and BCERE0025_RS12965
   MetaNetX MNXR4772

24. d_Serine deaminase, EC 4.3.1.18
   D-serine → Ammonium + Pyruvate  (cytosol)
   Genes: (BCERE0025_RS14475 or BCERE0025_RS31020 or BCERE0025_RS08335) or WP_000658532.1
   MetaNetX MNXR84189

Subsystem: Glycine, serine, alanine, and threonine metabolism